One subsystem of 1217716.3 (emmamglass/ProbioticsAndWomensHealth), a genome-scale metabolic model of Acinetobacter ursingii NIPH 706: 3 reactions and 2 genes.
The model file names no subsystems; reactions are grouped by the subsystem or pathway that their identifiers have in BiGG, VMH, KEGG or MetaCyc, so a group may be only a fragment of its pathway.
Identifiers like aug:URS_2749 are KEGG genes, often of other species, which seem to stand in for this genome's matching genes.

reaction | equation | compartment | EC | gene rule | PMID
rxn07689 | (+)-7-Isojasmonic acid CoA + Acetyl-CoA <=> 3-Oxo-OPC4-CoA + CoA | cytosol | 2.3.1.16 | aug:URS_2749 or ahl:AHTJS_14955 | -
rxn07681 | OPC6-CoA + Acetyl-CoA <=> 3-Oxo-OPC8-CoA + CoA | cytosol | 2.3.1.16 | aug:URS_2749 or ahl:AHTJS_14955 | -
rxn07685 | OPC4-CoA + Acetyl-CoA <=> 3-Oxo-OPC6-CoA + CoA | cytosol | 2.3.1.16 | aug:URS_2749 or ahl:AHTJS_14955 | -

Genes: aug:URS_2749, ahl:AHTJS_14955

Subsystem: alpha-Linolenic acid metabolism